Cardiolipin Biosynthesis CL(10:0/12:0/15:0/i-16:0) (SMP0598371)

Organism: Rattus norvegicus
Category: Metabolite Pathway / Metabolic
Propagated by homology from SMP0176537

Summary
Cardiolipin (CL) is an important component of the inner mitochondrial membrane where it constitutes about 20% of the total lipid composition. It is essential for the optimal function of numerous enzymes that are involved in mitochondrial energy metabolism (Wikipedia). Cardiolipin biosynthesis occurs mainly in the mitochondria, but there also exists an alternative synthesis route for CDP-diacylglycerol that takes place in the endoplasmic reticulum. This second route may supplement this pathway. All membrane-localized enzymes are coloured dark green in the image. First, dihydroxyacetone phosphate (or glycerone phosphate) from glycolysis is used by the cytosolic enzyme glycerol-3-phosphate dehydrogenase [NAD(+)] to synthesize sn-glycerol 3-phosphate. Second, the mitochondrial outer membrane enzyme glycerol-3-phosphate acyltransferase esterifies an acyl-group to the sn-1 position of sn-glycerol 3-phosphate to form 1-acyl-sn-glycerol 3-phosphate (lysophosphatidic acid or LPA). Third, the enzyme 1-acyl-sn-glycerol-3-phosphate acyltransferase converts LPA into phosphatidic acid (PA or 1,2-diacyl-sn-glycerol 3-phosphate) by esterifying an acyl-group to the sn-2 position of the glycerol backbone. PA is then transferred to the inner mitochondrial membrane to continue cardiolipin synthesis. Fourth, magnesium-dependent phosphatidate cytidylyltransferase catalyzes the conversion of PA into CDP-diacylglycerol. Fifth, CDP-diacylglycerol--glycerol-3-phosphate 3-phosphatidyltransferase synthesizes phosphatidylglycerophosphate (PGP). Sixth, phosphatidylglycerophosphatase and protein-tyrosine phosphatase dephosphorylates PGP to form phosphatidylglycerol (PG). Last, cardiolipin synthase catalyzes the synthesis of cardiolipin by transferring a phosphatidyl group from a second CDP-diacylglycerol to PG. It requires a divalent metal cation cofactor.

References
PMID 15057822, PMID 22673903, PMID 15489334, PMID 15632090